fatty acid salvage in an organism or community that the file does not name
Subsystem of C_symbiosum (DriesClose/Validation-PaRMMoSaHN), a genome-scale metabolic model of an organism or community that the file does not name. It holds 81 reactions and 10 genes.

1. Succinyl-CoA:acetyl-CoA C-acyltransferase, EC 2.3.1.9, 2.3.1.16
   CoA + 3-Oxoadipyl-CoA → Acetyl-CoA + Succinyl-CoA  (cytosol)
   Genes: NOEMGP_10645 or NOEMGP_14215 or NOEMGP_15040

2. acetyl-CoA:propanoyl-CoA 2-C-acetyltransferase, EC 2.3.1.9, 2.3.1.16
   Acetyl-CoA + Propionyl-CoA ⇌ CoA + 2-Methylacetoacetyl-CoA  (cytosol)
   Genes: NOEMGP_10645 or NOEMGP_14215 or NOEMGP_15040

3. butanoyl-CoA:acetyl-CoA C-butanoyltransferase, EC 2.3.1.9, 2.3.1.16
   Acetyl-CoA + Butyryl-CoA ⇌ CoA + 3-Oxohexanoyl-CoA  (cytosol)
   Genes: NOEMGP_10645 or NOEMGP_14215 or NOEMGP_15040

4. (S)-Hydroxyhexanoyl-CoA:NAD+ oxidoreductase, EC 1.1.1.35
   NAD + (S)-Hydroxyhexanoyl-CoA ⇌ H+ + NADH + 3-Oxohexanoyl-CoA  (cytosol)
   Genes: NOEMGP_10635 or NOEMGP_14205 or NOEMGP_15045

5. Octanoyl-CoA:acetyl-CoA C-acyltransferase, EC 2.3.1.9, 2.3.1.16
   Acetyl-CoA + Octanoyl-CoA ⇌ CoA + 3-Oxodecanoyl-CoA  (cytosol)
   Genes: NOEMGP_10645 or NOEMGP_14215 or NOEMGP_15040

6. (S)-Hydroxydecanoyl-CoA:NAD+ oxidoreductase, EC 1.1.1.35
   NAD + (S)-Hydroxydecanoyl-CoA ⇌ H+ + NADH + 3-Oxodecanoyl-CoA  (cytosol)
   Genes: NOEMGP_10635 or NOEMGP_14205 or NOEMGP_15045

7. myristoyl-CoA:acetylCoA C-myristoyltransferase, EC 2.3.1.9, 2.3.1.16
   Acetyl-CoA + Myristoyl-CoA ⇌ CoA + 3-Oxopalmitoyl-CoA  (cytosol)
   Genes: NOEMGP_10645 or NOEMGP_14215 or NOEMGP_15040

8. (S)-3-Hydroxyhexadecanoyl-CoA:NAD+ oxidoreductase, EC 1.1.1.35
   NAD + (S)-3-Hydroxyhexadecanoyl-CoA ⇌ H+ + NADH + 3-Oxopalmitoyl-CoA  (cytosol)
   Genes: NOEMGP_10635 or NOEMGP_14205 or NOEMGP_15045

9. Decanoyl-CoA:acetyl-CoA C-acyltransferase, EC 2.3.1.9, 2.3.1.16
   Acetyl-CoA + Decanoyl-CoA ⇌ CoA + 3-Oxododecanoyl-CoA  (cytosol)
   Genes: NOEMGP_10645 or NOEMGP_14215 or NOEMGP_15040

10. (S)-3-Hydroxydodecanoyl-CoA:NAD+ oxidoreductase, EC 1.1.1.35
   NAD + (S)-3-Hydroxydodecanoyl-CoA ⇌ H+ + NADH + 3-Oxododecanoyl-CoA  (cytosol)
   Genes: NOEMGP_10635 or NOEMGP_14205 or NOEMGP_15045

11. Hexanoyl-CoA:acetyl-CoA C-acyltransferase, EC 2.3.1.9, 2.3.1.16
   Acetyl-CoA + Hexanoyl-CoA ⇌ CoA + 3-Oxooctanoyl-CoA  (cytosol)
   Genes: NOEMGP_10645 or NOEMGP_14215 or NOEMGP_15040

12. (S)-Hydroxyoctanoyl-CoA:NAD+ oxidoreductase, EC 1.1.1.35
   NAD + (S)-Hydroxyoctanoyl-CoA ⇌ H+ + NADH + 3-Oxooctanoyl-CoA  (cytosol)
   Genes: NOEMGP_10635 or NOEMGP_14205 or NOEMGP_15045

13. rxn03796, EC 2.3.1.9, 2.3.1.16
   CoA + Benzoyl acetyl-CoA ⇌ H+ + Acetyl-CoA + Benzoyl-CoA  (cytosol)
   Genes: NOEMGP_10645 or NOEMGP_14215 or NOEMGP_15040

14. Acyl-CoA:acetyl-CoA C-acyltransferase, EC 2.3.1.9, 2.3.1.16
   Acetyl-CoA + Acyl-CoA ⇌ CoA + 3-Oxoacyl-CoA  (cytosol)
   Genes: NOEMGP_10645 or NOEMGP_14215 or NOEMGP_15040

15. (3S)-3-Hydroxyacyl-CoA:NAD+ oxidoreductase, EC 1.1.1.35
   NAD + (S)-3-Hydroxyacyl-CoA ⇌ H+ + NADH + 3-Oxoacyl-CoA  (cytosol)
   Genes: NOEMGP_10635 or NOEMGP_14205 or NOEMGP_15045

16. Lauroyl-CoA:acetyl-CoA C-acyltransferase, EC 2.3.1.9, 2.3.1.16
   Acetyl-CoA + Lauroyl-CoA ⇌ CoA + 3-Oxotetradecanoyl-CoA  (cytosol)
   Genes: NOEMGP_10645 or NOEMGP_14215 or NOEMGP_15040

17. (S)-3-Hydroxytetradecanoyl-CoA:NAD+ oxidoreductase, EC 1.1.1.35
   H+ + NADH + 3-Oxotetradecanoyl-CoA → NAD + (S)-3-Hydroxytetradecanoyl-CoA  (cytosol)
   Genes: NOEMGP_10635 or NOEMGP_14205 or NOEMGP_15045

18. (S)-3-Hydroxytetradecanoyl-CoA hydro-lyase, EC 4.2.1.74
   (S)-3-Hydroxytetradecanoyl-CoA ⇌ H2O + (2E)-Tetradecenoyl-CoA  (cytosol)
   Genes: NOEMGP_10640 or NOEMGP_10675 or NOEMGP_14210 or NOEMGP_15035

19. rxn07681, EC 2.3.1.9, 2.3.1.16
   Acetyl-CoA + OPC6-CoA ⇌ CoA + 3-Oxo-OPC8-CoA  (cytosol)
   Genes: NOEMGP_10645 or NOEMGP_14215 or NOEMGP_15040

20. rxn07680, EC 1.1.1.35
   NAD + 3-Hydroxy-OPC8-CoA ⇌ H+ + NADH + 3-Oxo-OPC8-CoA  (cytosol)
   Genes: NOEMGP_10635 or NOEMGP_14205 or NOEMGP_15045

21. rxn07685, EC 2.3.1.9, 2.3.1.16
   Acetyl-CoA + OPC4-CoA ⇌ CoA + 3-Oxo-OPC6-CoA  (cytosol)
   Genes: NOEMGP_10645 or NOEMGP_14215 or NOEMGP_15040

22. rxn07684, EC 1.1.1.35
   NAD + 3-Hydroxy-OPC6-CoA ⇌ H+ + NADH + 3-Oxo-OPC6-CoA  (cytosol)
   Genes: NOEMGP_10635 or NOEMGP_14205 or NOEMGP_15045

23. rxn07689, EC 2.3.1.9, 2.3.1.16
   Acetyl-CoA + (+)-7-Isojasmonic acid CoA ⇌ CoA + 3-Oxo-OPC4-CoA  (cytosol)
   Genes: NOEMGP_10645 or NOEMGP_14215 or NOEMGP_15040

24. rxn07688, EC 1.1.1.35
   NAD + 3-Hydroxy-OPC4-CoA ⇌ H+ + NADH + 3-Oxo-OPC4-CoA  (cytosol)
   Genes: NOEMGP_10635 or NOEMGP_14205 or NOEMGP_15045

25. rxn07727, EC 2.3.1.9, 2.3.1.16
   Acetyl-CoA + (4Z,7Z,10Z,13Z,16Z,19Z)-Docosahexaenoyl-CoA ⇌ CoA + (6Z,9Z,12Z,15Z,18Z,21Z)-3-Oxotetracosahexa-6,9,12,15,18,21-enoyl-CoA  (cytosol)
   Genes: NOEMGP_10645 or NOEMGP_14215 or NOEMGP_15040

26. rxn07743, EC 2.3.1.9, 2.3.1.16
   Acetyl-CoA + (4Z,7Z,10Z,13Z,16Z)-Docosapentaenoyl-CoA ⇌ CoA + (6Z,9Z,12Z,15Z,18Z)-3-Oxotetracosapenta-6,9,12,15,18-enoyl-CoA  (cytosol)
   Genes: NOEMGP_10645 or NOEMGP_14215 or NOEMGP_15040

27. 7-methyl-3-oxo-6-octenoyl-CoA:acetyl-CoA C-acyltransferase, EC 2.3.1.9, 2.3.1.16
   CoA + 7-Methyl-3-oxo-6-octenoyl-CoA ⇌ Acetyl-CoA + 5-Methylhex-4-enoyl-CoA  (cytosol)
   Genes: NOEMGP_10645 or NOEMGP_14215 or NOEMGP_15040

28. 3-methylcrotonyl-CoA:acetyl-CoA C-acyltransferase, EC 2.3.1.9, 2.3.1.16
   CoA + 5-Methyl-3-oxo-4-hexenoyl-CoA ⇌ H+ + Acetyl-CoA + Dimethylacryloyl-CoA  (cytosol)
   Genes: NOEMGP_10645 or NOEMGP_14215 or NOEMGP_15040

29. Butanoate:CoA ligase (AMP-forming), EC 6.2.1.3
   ATP + CoA + Butyrate → PPi + H+ + AMP + Butyryl-CoA  (cytosol)

30. Palmitate:CoA ligase (AMP-forming), EC 6.2.1.3
   ATP + CoA + Palmitate → PPi + H+ + AMP + Palmitoyl-CoA  (cytosol)

31. (S)-3-Hydroxybutanoyl-CoA:NAD+ oxidoreductase, EC 1.1.1.35
   NAD + (S)-3-Hydroxybutyryl-CoA ⇌ H+ + NADH + Acetoacetyl-CoA  (cytosol)
   Genes: NOEMGP_10635 or NOEMGP_14205 or NOEMGP_15045

32. (S)-3-Hydroxydodecanoyl-CoA hydro-lyase, EC 4.2.1.74
   (S)-3-Hydroxydodecanoyl-CoA ⇌ H2O + (2E)-Dodecenoyl-CoA  (cytosol)
   Genes: NOEMGP_10640 or NOEMGP_10675 or NOEMGP_14210 or NOEMGP_15035

33. (S)-3-Hydroxyhexadecanoyl-CoA hydro-lyase, EC 4.2.1.74
   (S)-3-Hydroxyhexadecanoyl-CoA ⇌ H2O + (2E)-Hexadecenoyl-CoA  (cytosol)
   Genes: NOEMGP_10640 or NOEMGP_10675 or NOEMGP_14210 or NOEMGP_15035

34. (S)-Hydroxydecanoyl-CoA hydro-lyase, EC 4.2.1.74
   (S)-Hydroxydecanoyl-CoA ⇌ H2O + (2E)-Decenoyl-CoA  (cytosol)
   Genes: NOEMGP_10640 or NOEMGP_10675 or NOEMGP_14210 or NOEMGP_15035

35. (S)-Hydroxyoctanoyl-CoA hydro-lyase, EC 4.2.1.74
   (S)-Hydroxyoctanoyl-CoA ⇌ H2O + (2E)-Octenoyl-CoA  (cytosol)
   Genes: NOEMGP_10640 or NOEMGP_10675 or NOEMGP_14210 or NOEMGP_15035

36. (S)-Hydroxyhexanoyl-CoA hydro-lyase, EC 4.2.1.74
   (S)-Hydroxyhexanoyl-CoA ⇌ H2O + (2E)-Hexenoyl-CoA  (cytosol)
   Genes: NOEMGP_10640 or NOEMGP_10675 or NOEMGP_14210 or NOEMGP_15035

37. 3alpha,7alpha,24-trihydroxy-5beta-cholestanoyl-CoA:NAD+ oxidoreductase, EC 1.1.1.35
   NAD + 3alpha,7alpha,24-Trihydroxy-5beta-cholestanoyl-CoA ⇌ H+ + NADH + 3alpha,7alpha-Dihydroxy-5beta-24-oxocholestanoyl-CoA  (cytosol)
   Genes: NOEMGP_10635 or NOEMGP_14205 or NOEMGP_15045

38. acetyl-CoA C-acyltransferase, putative / 3-ketoacyl-CoA thiolase, putative, EC 2.3.1.9, 2.3.1.16
   CoA + 3alpha,7alpha-Dihydroxy-5beta-24-oxocholestanoyl-CoA → Propionyl-CoA + Chenodeoxyglycocholoyl-CoA  (cytosol)
   Genes: NOEMGP_10645 or NOEMGP_14215 or NOEMGP_15040

39. 3alpha,7alpha,12alpha,24-tetrahydroxy-5beta-cholestanoyl-CoA:NAD+ oxidoreductase, EC 1.1.1.35
   NAD + 3alpha,7alpha,12alpha,24-Tetrahydroxy-5beta-cholestanoyl-CoA ⇌ H+ + NADH + 3alpha,7alpha,12alpha-Trihydroxy-5beta-24-oxocholestanoyl-CoA  (cytosol)
   Genes: NOEMGP_10635 or NOEMGP_14205 or NOEMGP_15045

40. 3alpha,7alpha,12alpha,24-tetrahydroxy-5beta-cholestanoyl-CoA:NAD+ oxidoreductase, EC 1.1.1.35
   NAD + (24R,25R)-3alpha,7alpha,12alpha,24-Tetrahydroxy-5beta-cholestan-26- oyl-CoA ⇌ H+ + NADH + 3alpha,7alpha,12alpha-Trihydroxy-5beta-24-oxocholestanoyl-CoA  (cytosol)
   Genes: NOEMGP_10635 or NOEMGP_14205 or NOEMGP_15045

41. (3S)-3-Hydroxyacyl-CoA:NAD+ oxidoreductase, EC 1.1.1.35
   NAD + (Hydroxymethylphenyl)succinyl-CoA ⇌ H+ + NADH + Benzoylsuccinyl-CoA  (cytosol)
   Genes: NOEMGP_10635 or NOEMGP_14205 or NOEMGP_15045

42. (S)-3-hydroxyacyl-CoA:NAD+ oxidoreductase, EC 1.1.1.35
   H+ + NADH + 3-Oxoadipyl-CoA → NAD + (3S)-3-Hydroxyadipyl-CoA  (cytosol)
   Genes: NOEMGP_10635 or NOEMGP_14205 or NOEMGP_15045

43. FACOAL140(ISO), EC 6.2.1.3
   ATP + CoA + fa1 → PPi + AMP + fa1coa  (cytosol)

44. FACOAL150(anteiso), EC 6.2.1.3
   ATP + CoA + fa4 → PPi + AMP + fa4coa  (cytosol)

45. FACOAL150(ISO), EC 6.2.1.3
   ATP + CoA + fa3 → PPi + AMP + fa3coa  (cytosol)

46. FACOAL160(ISO), EC 6.2.1.3
   ATP + CoA + fa6 → PPi + AMP + fa6coa  (cytosol)

47. FACOAL170(anteiso), EC 6.2.1.3
   ATP + CoA + fa12 → PPi + AMP + fa12coa  (cytosol)

48. FACOAL170(ISO), EC 6.2.1.3
   ATP + CoA + fa11 → PPi + AMP + fa11coa  (cytosol)

49. acyl-coenzyme A ligase, EC 6.2.1.3
   ATP + CoA + Myristic acid → PPi + H+ + AMP + Myristoyl-CoA  (cytosol)

50. (3S)-3-Hydroxyacyl-CoA hydro-lyase, EC 4.2.1.74
   (S)-3-Hydroxyacyl-CoA ⇌ H2O + trans-2-Enoyl-CoA  (cytosol)
   Genes: NOEMGP_10640 or NOEMGP_10675 or NOEMGP_14210 or NOEMGP_15035

51. rxn07679, EC 4.2.1.74
   3-Hydroxy-OPC8-CoA ⇌ H2O + trans-2-Enoyl-OPC8-CoA  (cytosol)
   Genes: NOEMGP_10640 or NOEMGP_10675 or NOEMGP_14210 or NOEMGP_15035

52. rxn07683, EC 4.2.1.74
   3-Hydroxy-OPC6-CoA ⇌ H2O + trans-2-Enoyl-OPC6-CoA  (cytosol)
   Genes: NOEMGP_10640 or NOEMGP_10675 or NOEMGP_14210 or NOEMGP_15035

53. rxn07687, EC 4.2.1.74
   3-Hydroxy-OPC4-CoA ⇌ H2O + trans-2-Enoyl-OPC4-CoA  (cytosol)
   Genes: NOEMGP_10640 or NOEMGP_10675 or NOEMGP_14210 or NOEMGP_15035

54. 3-hydroxy-5-methylhex-4-enoyl-CoA:NAD+ oxidoreductase, EC 1.1.1.35
   NAD + 3-Hydroxy-5-methylhex-4-enoyl-CoA ⇌ H+ + NADH + 5-Methyl-3-oxo-4-hexenoyl-CoA  (cytosol)
   Genes: NOEMGP_10635 or NOEMGP_14205 or NOEMGP_15045

55. fatty-acid-CoA ligase (decanoate transport via vectoral Co-A coupling), EC 6.2.1.3
   ATP [cytosol] + CoA [cytosol] + H+ [extracellular space] + Decanoate [extracellular space] → PPi [cytosol] + 2 H+ [cytosol] + AMP [cytosol] + Decanoyl-CoA [cytosol]

56. fatty-acid-CoA ligase (dodecanoate transport via vectoral Co-A coupling), EC 6.2.1.3
   ATP [cytosol] + CoA [cytosol] + H+ [extracellular space] + ddca [extracellular space] → PPi [cytosol] + 2 H+ [cytosol] + AMP [cytosol] + Lauroyl-CoA [cytosol]

57. fatty-acid-CoA ligase (tetradecanoate transport via vectoral Co-A coupling), EC 6.2.1.3
   ATP [cytosol] + CoA [cytosol] + H+ [extracellular space] + Myristic acid [extracellular space] → PPi [cytosol] + 2 H+ [cytosol] + AMP [cytosol] + Myristoyl-CoA [cytosol]

58. fatty-acid-CoA ligase (tetradecenoate transport via vectoral Co-A coupling), EC 6.2.1.3
   ATP [cytosol] + CoA [cytosol] + H+ [extracellular space] + tetradecenoate [extracellular space] → PPi [cytosol] + H+ [cytosol] + AMP [cytosol] + Tetradecenoyl-CoA [cytosol]

59. fatty-acid-CoA ligase (hexadecanoate transport via vectoral Co-A coupling), EC 6.2.1.3
   ATP [cytosol] + CoA [cytosol] + H+ [extracellular space] + Palmitate [extracellular space] → PPi [cytosol] + 2 H+ [cytosol] + AMP [cytosol] + Palmitoyl-CoA [cytosol]

60. fatty-acid-CoA ligase (hexadecenoate transport via vectoral Co-A coupling), EC 6.2.1.3
   ATP [cytosol] + CoA [cytosol] + H+ [extracellular space] + hexadecenoate [extracellular space] → PPi [cytosol] + H+ [cytosol] + AMP [cytosol] + Hexadecenoyl-CoA [cytosol]

61. fatty-acid-CoA ligase (octadecanoate transport via vectoral Co-A coupling), EC 6.2.1.3
   ATP [cytosol] + CoA [cytosol] + H+ [extracellular space] + ocdca [extracellular space] → PPi [cytosol] + 2 H+ [cytosol] + AMP [cytosol] + strcoa [cytosol]

62. fatty-acid-CoA ligase (octadecenoate transport via vectoral Co-A coupling), EC 6.2.1.3
   ATP [cytosol] + CoA [cytosol] + H+ [extracellular space] + octadecenoate [extracellular space] → PPi [cytosol] + H+ [cytosol] + AMP [cytosol] + Octadecenoyl-CoA [cytosol]

63. fatty-acid-CoA ligase (hexanoate transport via vectoral Co-A coupling), EC 6.2.1.3
   ATP [cytosol] + CoA [cytosol] + H+ [extracellular space] + Hexanoate [extracellular space] → PPi [cytosol] + 2 H+ [cytosol] + AMP [cytosol] + Hexanoyl-CoA [cytosol]

64. fatty-acid-CoA ligase (octanoate transport via vectoral Co-A coupling), EC 6.2.1.3
   ATP [cytosol] + CoA [cytosol] + H+ [extracellular space] + octanoate [extracellular space] → PPi [cytosol] + 2 H+ [cytosol] + AMP [cytosol] + Octanoyl-CoA [cytosol]

65. 3-hydroxyacyl-CoA dehydrogenase (3-oxooctadecanoyl-CoA), EC 1.1.1.35
   NAD + (S)-3-Hydroxyoctadecanoyl-CoA → H+ + NADH + 3-Oxostearoyl-CoA  (cytosol)
   Genes: NOEMGP_10635 or NOEMGP_14205 or NOEMGP_15045

66. 3-ketoacyl-CoA thiolase, EC 2.3.1.9, 2.3.1.16
   CoA + 3-Oxostearoyl-CoA → H+ + Acetyl-CoA + Palmitoyl-CoA  (cytosol)
   Genes: NOEMGP_10645 or NOEMGP_14215 or NOEMGP_15040

67. octanoyl-CoA ligase, EC 6.2.1.3
   ATP + CoA + octanoate → PPi + H+ + AMP + Octanoyl-CoA  (cytosol)

68. fatty-acid--CoA ligase (octadecynoate), EC 6.2.1.3
   ATP + CoA + octadecynoate → PPi + AMP + Octadecynoyl-CoA  (cytosol)

69. acyl-coenzyme A ligase, EC 6.2.1.3
   ATP + CoA + ocdca → PPi + H+ + AMP + strcoa  (cytosol)

70. acyl-coenzyme A ligase, EC 6.2.1.3
   ATP + CoA + ddca → PPi + H+ + AMP + Lauroyl-CoA  (cytosol)

71. fatty-acid--CoA ligase (decanoate), peroxisomal, EC 6.2.1.3
   ATP + CoA + Decanoate → PPi + H+ + AMP + Decanoyl-CoA  (cytosol)

72. fatty-acid--CoA ligase (Iso-C16:1), EC 6.2.1.3
   ATP + CoA + Fatty acid (Iso-C16:1) ⇌ PPi + H+ + AMP + Iso-C16:1 CoA  (cytosol)

73. fatty-acid--CoA ligase (anteiso-C17:1), EC 6.2.1.3
   ATP + CoA + Fatty acid (Anteiso-C17:1) ⇌ PPi + H+ + AMP + Anteiso-C17:1 CoA  (cytosol)

74. fatty-acid--CoA ligase (Iso-C17:1), EC 6.2.1.3
   ATP + CoA + Fatty acid (Iso-C17:1) ⇌ PPi + H+ + AMP + Iso-C17:1 CoA  (cytosol)

75. fatty-acid--CoA ligase (Iso-C14:0), EC 6.2.1.3
   ATP + CoA + fa1 → PPi + AMP + Iso-C14:0 CoA  (cytosol)

76. fatty-acid--CoA ligase (anteiso-C15:0), EC 6.2.1.3
   ATP + CoA + fa4 → PPi + AMP + Anteiso-C15:0 CoA  (cytosol)

77. fatty-acid--CoA ligase (Iso-C15:0), EC 6.2.1.3
   ATP + CoA + fa3 → PPi + AMP + Iso-C15:0 CoA  (cytosol)

78. fatty-acid--CoA ligase (Iso-C16:0), EC 6.2.1.3
   ATP + CoA + fa6 → PPi + AMP + Iso-C16:0 CoA  (cytosol)

79. fatty-acid--CoA ligase (Iso-C17:0), EC 6.2.1.3
   ATP + CoA + fa11 → PPi + AMP + Iso-C17:0 CoA  (cytosol)

80. acyl coa transferase (c18:1(c9)), EC 6.2.1.3
   ATP + CoA + Oleate → PPi + H+ + AMP + cis-octadec-9-enoyl-coa  (cytosol)

81. 3-Hydroxy-2-methylpropanoate:NAD+ oxidoreductase, EC 1.1.1.35
   NAD + (2R)-3-hydroxy-2-methylpropanoate ⇌ H+ + NADH + (2S)-2-methyl-3-oxopropanoate  (cytosol)
   Genes: NOEMGP_10635 or NOEMGP_14205 or NOEMGP_15045